Nucleotide Salvage Pathway in an organism or community that the file does not name
Subsystem of Ponti (uditakankananonononono/mega27-02-virtual-cell), a genome-scale metabolic model of an organism or community that the file does not name. It holds 112 reactions and 80 genes.
The model file names no subsystems; reactions are grouped by the subsystem or pathway that their identifiers have in BiGG, VMH, KEGG or MetaCyc, so a group may be only a fragment of its pathway.

- AMP + ATP ⇌ 2 ADP in the cytosol. Adenylate kinase (EC 2.7.4.3), encoded by CA264_13380.
- AMP + GTP ⇌ ADP + GDP in the cytosol. Adentylate kinase (GTP) (EC 2.7.4.10, 2.7.4.4), encoded by CA264_13380 or CA264_19225.
- ATP → CAMP + Diphosphate in the cytosol. Adenylate cyclase (EC 4.6.1.1), encoded by CA264_01935 or CA264_18785.
- CAMP + H2O → AMP + H+ in the cytosol. 3',5'-cyclic-nucleotide phosphodiesterase (EC 3.1.4.17, 3.1.4.53), encoded by CA264_12490.
- ADPribose + H2O → AMP + 2 H+ + Alpha-D-Ribose 5-phosphate in the cytosol. ADPribose diphosphatase (EC 3.6.1.13), encoded by CA264_00145 or CA264_00465 or CA264_02820 or CA264_05615 or CA264_12100.
- AMP + H2O → Adenine + Alpha-D-Ribose 5-phosphate in the cytosol. AMP nucleosidase (EC 3.2.2.4), encoded by CA264_04330.
- Adenine + H2O + H+ → Hypoxanthine + Ammonium in the cytosol. Adenine deaminase (EC 3.5.4.2), encoded by CA264_04325 or CA264_06760 or CA264_13745.
- H2O + Hypoxanthine + Nicotinamide adenine dinucleotide → H+ + Nicotinamide adenine dinucleotide - reduced + Xanthine in the cytosol. Hypoxanthine dehydrogenase (EC 1.17.1.4), encoded by CA264_10490 or CA264_10495 or CA264_10500 or CA264_10505 or CA264_10510.
- Phosphate + Xanthosine ⇌ Alpha-D-Ribose 1-phosphate + Xanthine in the cytosol. Purine-nucleoside phosphorylase (Xanthosine) (EC 2.4.2.-, 2.4.2.1), encoded by CA264_02225.
- Adenosine + Phosphate ⇌ Adenine + Alpha-D-Ribose 1-phosphate in the cytosol. Purine-nucleoside phosphorylase (Adenosine) (EC 2.4.2.1), encoded by CA264_02225.
- Adenine + 5-Phospho-alpha-D-ribose 1-diphosphate → AMP + Diphosphate in the cytosol. Adenine phosphoribosyltransferase (EC 2.4.2.7, 2.4.2.8), encoded by CA264_13385 or CA264_14110.
- Deoxyadenosine + Phosphate ⇌ 2-Deoxy-D-ribose 1-phosphate + Adenine in the cytosol. Purine-nucleoside phosphorylase (Deoxyadenosine) (EC 2.4.2.1), encoded by CA264_02225.
- Deoxyuridine + Phosphate ⇌ 2-Deoxy-D-ribose 1-phosphate + Uracil in the cytosol. Deoxyuridine phosphorylase (EC 2.4.2.1, 2.4.2.2, 2.4.2.3, 2.4.2.4), encoded by CA264_00930 or CA264_02225 or CA264_21650.
- Deoxyguanosine + Phosphate ⇌ 2-Deoxy-D-ribose 1-phosphate + Guanine in the cytosol. Purine-nucleoside phosphorylase (Deoxyguanosine) (EC 2.4.2.1, 2.4.2.4), encoded by CA264_02225.
- Deoxyinosine + Phosphate ⇌ 2-Deoxy-D-ribose 1-phosphate + Hypoxanthine in the cytosol. Purine-nucleoside phosphorylase (Deoxyinosine) (EC 2.4.2.1, 2.4.2.4), encoded by CA264_02225.
- Phosphate + Thymidine ⇌ 2-Deoxy-D-ribose 1-phosphate + Thymine in the cytosol. Thymidine phosphorylase (EC 2.4.2.2, 2.4.2.4), encoded by CA264_21650.
- Hypoxanthine + 5-Phospho-alpha-D-ribose 1-diphosphate → IMP + Diphosphate in the cytosol. Hypoxanthine phosphoribosyltransferase (Hypoxanthine) (EC 2.4.2.8), encoded by CA264_13385.
- H2O + IMP → Inosine + Phosphate in the cytosol. 5'-nucleotidase (IMP) (EC 3.1.3.5, 3.1.3.99), encoded by CA264_20710.
- ATP + Inosine → ADP + H+ + IMP in the cytosol. Insosine kinase (EC 2.7.1.73), no gene assigned.
- Inosine + Phosphate ⇌ Hypoxanthine + Alpha-D-Ribose 1-phosphate in the cytosol. Purine-nucleoside phosphorylase (Inosine) (EC 2.4.2.1, 2.4.2.15), encoded by CA264_02225.
- Guanosine + Phosphate ⇌ Guanine + Alpha-D-Ribose 1-phosphate in the cytosol. Purine-nucleoside phosphorylase (Guanosine) (EC 2.4.2.1, 2.4.2.15), encoded by CA264_02225.
- Guanine + H2O + H+ → Ammonium + Xanthine in the cytosol. Guanine deaminase (EC 3.5.4.3), encoded by CA264_01250 or CA264_07905.
- H2O + Nicotinamide adenine dinucleotide + Xanthine → H+ + Nicotinamide adenine dinucleotide - reduced + Urate in the cytosol. Xanthine dehydrogenase (EC 1.17.1.4), encoded by CA264_10490 or CA264_10495 or CA264_10505 or CA264_10510.
- 5-Phospho-alpha-D-ribose 1-diphosphate + Xanthine → Diphosphate + Xanthosine 5'-phosphate in the cytosol. Xanthine phosphoribosyltransferase (EC 2.4.2.22, 2.4.2.8), encoded by CA264_13385.
- H2O + Xanthosine 5'-phosphate → Phosphate + Xanthosine in the cytosol. 5'-nucleotidase (XMP) (EC 3.1.3.5), encoded by CA264_20710 or CA264_20715.
- Guanine + 5-Phospho-alpha-D-ribose 1-diphosphate → GMP + Diphosphate in the cytosol. Guanine phosphoribosyltransferase (EC 2.4.2.22, 2.4.2.7, 2.4.2.8), encoded by CA264_13385.
- ATP + GMP ⇌ ADP + GDP in the cytosol. Guanylate kinase (GMP:ATP) (EC 2.7.4.8), encoded by CA264_19225.
- GMP + H2O → Guanosine + Phosphate in the cytosol. 5'-nucleotidase (GMP) (EC 3.1.3.5), encoded by CA264_20710 or CA264_20715.
- ATP + Guanosine → ADP + GMP + H+ in the cytosol. Guanosine kinase (EC 2.7.1.73), no gene assigned.
- Phosphate + Uridine ⇌ Alpha-D-Ribose 1-phosphate + Uracil in the cytosol. Pyrimidine-nucleoside phosphorylase (uracil) (EC 2.4.2.2, 2.4.2.3), encoded by CA264_00930.
- 5,6-dihydrouracil + Nicotinamide adenine dinucleotide ⇌ H+ + Nicotinamide adenine dinucleotide - reduced + Uracil in the cytosol. Dihydrouracil dehydrogenase (NAD) (EC 1.3.1.1), encoded by CA264_17860.
- 5-Phospho-alpha-D-ribose 1-diphosphate + Uracil → Diphosphate + UMP in the cytosol. Uracil phosphoribosyltransferase (EC 2.4.2.9), encoded by CA264_14760 or CA264_19895 or CA264_20470.
- H2O + UMP → Phosphate + Uridine in the cytosol. 5'-nucleotidase (UMP) (EC 3.1.3.5), encoded by CA264_14185 or CA264_20710 or CA264_20715.
- ATP + Uridine → ADP + H+ + UMP in the cytosol. Uridine kinase  ATPUridine (EC 2.7.1.213, 2.7.1.48), encoded by CA264_19885.
- ATP + UMP ⇌ ADP + UDP in the cytosol. UMP kinase (EC 2.7.4.14, 2.7.4.22, 2.7.4.4), encoded by CA264_13740 or CA264_19240.
- GTP + Uridine → GDP + H+ + UMP in the cytosol. Uridine kinase (GTP:Uridine) (EC 2.7.1.48), encoded by CA264_19885.
- 2 ATP + H+ → P1,P4-Bis(5'-adenosyl) tetraphosphate + Diphosphate in the cytosol. Ap4A synthetase (EC 2.7.7), encoded by CA264_13200.
- P1,P4-Bis(5'-adenosyl) tetraphosphate + H2O → 2 ADP + 2 H+ in the cytosol. Ap4A hydrolase (EC 3.6.1.41), encoded by CA264_06340 or CA264_17055.
- ATP + H2O + H+ → ITP + Ammonium in the cytosol. ATP amine hydrolysis (spontaneous) (EC 3.5.4.17, 3.5.4.18), spontaneous (no gene).
- AMP + ITP ⇌ ADP + IDP in the cytosol. Adentylate kinase (ITP), encoded by CA264_13380.
- H2O + ITP → H+ + IDP + Phosphate in the cytosol. Nucleoside-triphosphatase (ITP) (EC 3.6.1.5), encoded by CA264_00360 or CA264_08805.
- H2O + ITP → H+ + IMP + Diphosphate in the cytosol. Nucleoside triphosphate pyrophosphorylase (itp) (EC 3.6.1.-, 3.6.1.8, 3.6.1.9), encoded by CA264_15160.
- Cytosine + H2O + H+ → Ammonium + Uracil in the cytosol. Cytosine deaminase (EC 3.5.4.1), encoded by CA264_09270 or CA264_14320.
- ATP + CMP ⇌ ADP + CDP in the cytosol. Cytidylate kinase (CMP) (EC 2.7.4.14, 2.7.4.25), encoded by CA264_13740.
- ATP + CDP ⇌ ADP + CTP in the cytosol. Nucleoside-diphosphate kinase (ATP:CDP) (EC 2.7.4.6), encoded by CA264_18820.
- CTP + H2O → CDP + H+ + Phosphate in the cytosol. Nucleoside-triphosphatase (CTP) (EC 3.6.1.15, 3.6.1.5), encoded by CA264_00360 or CA264_19890.
- CDP + H+ + Phosphoenolpyruvate → CTP + Pyruvate in the cytosol. Pyruvate kinase(4) (EC 2.7.1.40), encoded by CA264_00725.
- CTP + H2O → CMP + H+ + Diphosphate in the cytosol. Nucleoside triphosphate pyrophosphorylase (ctp) (EC 3.6.1.65, 3.6.1.8, 3.6.1.9), encoded by CA264_00465 or CA264_15160.
- CTP + Reduced thioredoxin → DCTP + H2O + Oxidized thioredoxin in the cytosol. Ribonucleoside triphosphate reductase  CTP (EC 1.17.4.2), encoded by CA264_16215.
- DCTP + H2O + H+ → DUTP + Ammonium in the cytosol. DCTP deaminase (EC 3.5.4.13), encoded by CA264_08040.
- DUTP + H2O → DUMP + H+ + Diphosphate in the cytosol. DUTP diphosphatase (EC 3.6.1.-, 3.6.1.23, 3.6.1.9), encoded by CA264_14495 or CA264_15160.
- DUMP + H2O → Deoxyuridine + Phosphate in the cytosol. 5'-nucleotidase (dUMP) (EC 3.1.3.5, 3.1.3.89), encoded by CA264_14185 or CA264_20715.
- ATP + Deoxyuridine → ADP + DUMP + H+ in the cytosol. Deoxyuridine kinase (ATP:Deoxyuridine) (EC 2.7.1.145, 2.7.1.21), encoded by CA264_18790.
- DUMP + 5,10-Methylenetetrahydrofolate → 7,8-Dihydrofolate + DTMP in the cytosol. Thymidylate synthase (EC 2.1.1.45), encoded by CA264_05465.
- ATP + DTMP ⇌ ADP + DTDP in the cytosol. DTMP kinase (EC 2.7.4.12, 2.7.4.13, 2.7.4.9), no gene assigned.
- ATP + DTDP ⇌ ADP + DTTP in the cytosol. Nucleoside-diphosphate kinase (ATP:dTDP) (EC 2.7.4.6), encoded by CA264_18820.
- DTTP + H2O → DTMP + H+ + Diphosphate in the cytosol. Nucleoside triphosphate pyrophosphorylase (dttp) (EC 3.6.1.19, 3.6.1.9), encoded by CA264_05595 or CA264_15160.
- DTMP + H2O → Phosphate + Thymidine in the cytosol. 5'-nucleotidase (dTMP) (EC 3.1.3.35, 3.1.3.5, 3.1.3.89), encoded by CA264_14185 or CA264_20710 or CA264_20715.
- ATP + Thymidine → ADP + DTMP + H+ in the cytosol. Thymidine kinase (ATP:thymidine) (EC 2.7.1.145, 2.7.1.21), encoded by CA264_18790.
- ATP + DUDP ⇌ ADP + DUTP in the cytosol. Nucleoside-diphosphate kinase (ATP:dUDP) (EC 2.7.4.6), encoded by CA264_18820.
- ATP + DCDP ⇌ ADP + DCTP in the cytosol. Nucleoside-diphosphate kinase (ATP:dCDP) (EC 2.7.4.6), encoded by CA264_18820.
- DCTP + H2O → DCMP + H+ + Diphosphate in the cytosol. Nucleoside triphosphate pyrophosphorylase (dctp) (EC 3.6.1.12, 3.6.1.65, 3.6.1.9), encoded by CA264_00465 or CA264_15160.
- ATP + DCMP ⇌ ADP + DCDP in the cytosol. Cytidylate kinase (dCMP) (EC 2.7.4.13, 2.7.4.14, 2.7.4.25), encoded by CA264_13740.
- DCMP + H2O → Deoxycytidine + Phosphate in the cytosol. 5'-nucleotidase (dCMP) (EC 3.1.3.5, 3.1.3.89), encoded by CA264_20710 or CA264_20715.
- Deoxycytidine + H2O + H+ → Deoxyuridine + Ammonium in the cytosol. Deoxycytidine deaminase (EC 3.5.4.5), encoded by CA264_00815.
- CDP + Reduced thioredoxin → DCDP + H2O + Oxidized thioredoxin in the cytosol. Ribonucleoside-diphosphate reductase (CDP) (EC 1.17.4.1), encoded by CA264_02285 or CA264_06820 or CA264_16805 or CA264_20360 or (CA264_16800 and CA264_16805) or (CA264_16805 and CA264_16980) or (CA264_16215 and CA264_16800 and CA264_16805) or (CA264_16800 and CA264_16805 and CA264_16980).
- CDP + Glutaredoxin (reduced) → DCDP + Glutaredoxin (oxidized) + H2O in the cytosol. Ribonucleoside-diphosphate reductase (CDP) (glutaredoxin), encoded by CA264_16805 or (CA264_16800 and CA264_16805).
- 2 GTP → Cyclic diguanosine monophosphate + 2 Diphosphate in the cytosol. Diguanylate cyclase, encoded by CA264_04380 or CA264_05150 or CA264_07925 or CA264_12075 or CA264_13900 or CA264_13915 or CA264_19685.
- GTP + H2O + H+ → Ammonium + XTP in the cytosol. GTP amine hydrolysis (spontaneous), spontaneous (no gene).
- H2O + XTP → H+ + Diphosphate + Xanthosine 5'-phosphate in the cytosol. Nucleoside triphosphate pyrophosphorylase (xtp) (EC 3.6.1.-, 3.6.1.66), encoded by CA264_19890.
- GTP → 3',5'-Cyclic GMP + Diphosphate in the cytosol. Guanylate cyclase (EC 4.6.1.1, 4.6.1.2), encoded by CA264_15830 or CA264_18785.
- 3',5'-Cyclic GMP + H2O → GMP + H+ in the cytosol. 3',5'-cyclic-nucleotide phosphodiesterase (EC 3.1.4.17, 3.1.4.35), encoded by CA264_12490.
- 5-Phosphoguanylyl(3->5)guanosine + H2O → 2 GMP + H+ in the cytosol. Linear diguanylate phosphodiesterase, no gene assigned.
- ATP + GDP ⇌ ADP + GTP in the cytosol. Nucleoside-diphosphate kinase (ATP:GDP) (EC 2.7.4.6), encoded by CA264_18820.
- ATP + UDP ⇌ ADP + UTP in the cytosol. Nucleoside-diphosphate kinase (ATP:UDP) (EC 2.7.4.6), encoded by CA264_18820.
- H2O + UTP → H+ + Diphosphate + UMP in the cytosol. Nucleoside triphosphate pyrophosphorylase (utp) (EC 3.6.1.8, 3.6.1.9), encoded by CA264_05595 or CA264_15160.
- Reduced thioredoxin + UTP → DUTP + H2O + Oxidized thioredoxin in the cytosol. Ribonucleoside triphosphate reductase  UTP (EC 1.17.4.2), encoded by CA264_16215.
- ATP + H+ + Nicotinate D-ribonucleotide ⇌ Deamino-NAD+ + Diphosphate in the cytosol. Nicotinate-nucleotide adenylyltransferase (EC 2.7.7.1, 2.7.7.18), encoded by CA264_19230.
- CMP + H2O → Cytidine + Phosphate in the cytosol. 5'-nucleotidase (CMP) (EC 3.1.3.5, 3.1.3.91), encoded by CA264_12185 or CA264_20710 or CA264_20715.
- Cytidine + H2O + H+ → Ammonium + Uridine in the cytosol. Cytidine deaminase (EC 3.5.4.5), encoded by CA264_00815.
- ATP + Cytidine → ADP + CMP + H+ in the cytosol. ATP:cytidine 5'-phosphotransferase (EC 2.7.1.213, 2.7.1.48), encoded by CA264_19885.
- Cytidine + GTP → CMP + GDP + H+ in the cytosol. Cytidine kinase (GTP) (EC 2.7.1.213, 2.7.1.48), encoded by CA264_19885.
- AMP + H2O → Adenosine + Phosphate in the cytosol. 5'-nucleotidase (AMP) (EC 3.1.3.5), encoded by CA264_12185 or CA264_20710 or CA264_20715.
- Adenosine + H2O + H+ → Inosine + Ammonium in the cytosol. Adenosine deaminase (EC 3.5.4.4), encoded by CA264_14320.
- Adenosine + ATP → ADP + AMP + H+ in the cytosol. Adenosine kinase (EC 2.7.1.20, 2.7.1.74), encoded by CA264_12870 or CA264_13380 or CA264_14720.
- GTP + H2O → GDP + H+ + Phosphate in the cytosol. Nucleoside-triphosphatase (GTP) (EC 3.6.1.15, 3.6.1.5, 3.6.5.1, 3.6.5.2, 3.6.5.3, 3.6.5.4, 3.6.5.5, 3.6.5.6), encoded by CA264_00360 or CA264_14465 or CA264_15715 or CA264_19335 or CA264_20660 or (CA264_07150 and CA264_19270 and CA264_19335 and CA264_19890).
- GTP + H2O → GMP + H+ + Diphosphate in the cytosol. Nucleoside triphosphate pyrophosphorylase (gtp) (EC 3.6.1.-, 3.6.1.8, 3.6.1.9), encoded by CA264_06445 or CA264_15160.
- ATP + H2O → AMP + H+ + Diphosphate in the cytosol. Nucleoside triphosphate pyrophosphorylase (atp) (EC 3.6.1.8, 3.6.1.9), encoded by CA264_15160.
- H+ + Phosphoenolpyruvate + UDP → Pyruvate + UTP in the cytosol. Pyruvate kinase(2) (EC 2.7.1.40), encoded by CA264_00725.
- GDP + H+ + Phosphoenolpyruvate → GTP + Pyruvate in the cytosol. Pyruvate kinase(3) (EC 2.7.1.40), encoded by CA264_00725.
- ADP + Reduced thioredoxin → DADP + H2O + Oxidized thioredoxin in the cytosol. Ribonucleoside-diphosphate reductase (ADP) (EC 1.17.4.1), encoded by CA264_02285 or CA264_06820 or CA264_16805 or CA264_20360 or (CA264_16800 and CA264_16805) or (CA264_16805 and CA264_16980) or (CA264_16215 and CA264_16800 and CA264_16805) or (CA264_16800 and CA264_16805 and CA264_16980).
- ATP + DAMP ⇌ ADP + DADP in the cytosol. Deoxyadenylate kinase (EC 2.7.4.11, 2.7.4.13, 2.7.4.3), encoded by CA264_13380.
- ATP + DADP ⇌ ADP + DATP in the cytosol. Nucleoside-diphosphate kinase (ATP:dADP) (EC 2.7.4.6), encoded by CA264_18820.
- DATP + H2O + H+ → DITP(4-) + Ammonium in the cytosol. DATP amine hydrolysis (spontaneous), spontaneous (no gene).
- DITP(4-) + H2O → DIDP; 2'-deoxyinosine-5'-diphosphate(3-) + H+ + Phosphate in the cytosol. Nucleoside-triphosphatase (dITP), encoded by CA264_08805 or CA264_19890.
- DITP(4-) + H2O → DIMP C10H12N4O7P + H+ + Diphosphate in the cytosol. Nucleoside triphosphate pyrophosphorylase (ditp) (EC 3.6.1.-, 3.6.1.66), encoded by CA264_15160 or CA264_19890.
- DIMP C10H12N4O7P + H2O → Deoxyinosine + Phosphate in the cytosol. 5'-nucleotidase (dIMP), no gene assigned.
- DATP + H2O → DAMP + H+ + Diphosphate in the cytosol. Nucleoside triphosphate pyrophosphorylase (datp) (EC 3.6.1.19, 3.6.1.9), encoded by CA264_15160.
- DAMP + H2O → Deoxyadenosine + Phosphate in the cytosol. 5'-nucleotidase (dAMP) (EC 3.1.3.5, 3.1.3.89), encoded by CA264_20710 or CA264_20715.
- Deoxyadenosine + H2O + H+ → Deoxyinosine + Ammonium in the cytosol. Deoxyadenosine deaminase (EC 3.5.4.4), encoded by CA264_14320.
- ADP + Glutaredoxin (reduced) → DADP + Glutaredoxin (oxidized) + H2O in the cytosol. Ribonucleoside-diphosphate reductase (ADP) (glutaredoxin), encoded by CA264_16805 or (CA264_16800 and CA264_16805).
- GDP + Reduced thioredoxin → DGDP + H2O + Oxidized thioredoxin in the cytosol. Ribonucleoside-diphosphate reductase (GDP) (EC 1.17.4.1), encoded by CA264_02285 or CA264_06820 or CA264_16805 or CA264_20360 or (CA264_16800 and CA264_16805) or (CA264_16805 and CA264_16980) or (CA264_16215 and CA264_16800 and CA264_16805) or (CA264_16800 and CA264_16805 and CA264_16980).
- ATP + DGMP ⇌ ADP + DGDP in the cytosol. Deoxyguanylate kinase (dGMP:ATP) (EC 2.7.4.12, 2.7.4.13, 2.7.4.8), encoded by CA264_19225.
- ATP + DGDP ⇌ ADP + DGTP in the cytosol. Nucleoside-diphosphate kinase (ATP:dGDP) (EC 2.7.4.6), encoded by CA264_18820.
- DGTP + H2O → DGMP + H+ + Diphosphate in the cytosol. Nucleoside triphosphate pyrophosphorylase (dgtp) (EC 3.6.1.-, 3.6.1.19, 3.6.1.9), encoded by CA264_06445 or CA264_15160.
- DGMP + H2O → Deoxyguanosine + Phosphate in the cytosol. 5'-nucleotidase (dGMP) (EC 3.1.3.5, 3.1.3.89), encoded by CA264_20710 or CA264_20715.
- DGTP + H2O → Deoxyguanosine + Inorganic triphosphate in the cytosol. Nucleoside triphosphate tripolyhydrolase (EC 3.1.5.1), encoded by CA264_16685.
- GDP + Glutaredoxin (reduced) → DGDP + Glutaredoxin (oxidized) + H2O in the cytosol. Ribonucleoside-diphosphate reductase (GDP) (glutaredoxin), encoded by CA264_16805 or (CA264_16800 and CA264_16805).
- Reduced thioredoxin + UDP → DUDP + H2O + Oxidized thioredoxin in the cytosol. Ribonucleoside-diphosphate reductase (UDP) (EC 1.17.4.1), encoded by CA264_02285 or CA264_06820 or CA264_20360 or (CA264_16800 and CA264_16805) or (CA264_16805 and CA264_16980) or (CA264_16215 and CA264_16800 and CA264_16805) or (CA264_16800 and CA264_16805 and CA264_16980).
- Glutaredoxin (reduced) + UDP → DUDP + Glutaredoxin (oxidized) + H2O in the cytosol. Ribonucleoside-diphosphate reductase (UDP) (glutaredoxin), encoded by CA264_16805 or (CA264_16800 and CA264_16805).
- ATP + Reduced thioredoxin → DATP + H2O + Oxidized thioredoxin in the cytosol. Ribonucleoside triphosphate reductase  ATP (EC 1.17.4.2), encoded by CA264_16215.
- GTP + Reduced thioredoxin → DGTP + H2O + Oxidized thioredoxin in the cytosol. Ribonucleoside triphosphate reductase  GTP (EC 1.17.4.2), encoded by CA264_16215.

Genes: CA264_14320, CA264_04325, CA264_06760, CA264_13745, CA264_13380, CA264_19225, CA264_01935, CA264_18785, CA264_12870, CA264_14720, CA264_00145, CA264_00465, CA264_02820, CA264_05615, CA264_12100, CA264_13385, CA264_14110, CA264_04330, CA264_06340, CA264_17055, CA264_13200, CA264_09270, CA264_00815, CA264_19885, CA264_13740, CA264_08040, CA264_04380, CA264_05150, CA264_07925, CA264_12075, CA264_13900, CA264_13915, CA264_19685, CA264_17860, CA264_18790, CA264_00930, CA264_02225, CA264_21650, CA264_14495, CA264_15160, CA264_15830, CA264_01250, CA264_07905, CA264_10490, CA264_10495, CA264_10500, CA264_10505, CA264_10510, CA264_18820, CA264_19230, CA264_14185, CA264_20715, CA264_20710, CA264_12185, CA264_00360, CA264_08805, CA264_19890, CA264_14465, CA264_15715, CA264_19335, CA264_20660, CA264_07150, CA264_19270, CA264_06445, CA264_05595, CA264_16685, CA264_12490, CA264_00725, CA264_02285, CA264_06820, CA264_16805, CA264_20360, CA264_16800, CA264_16980, CA264_16215, CA264_05465, CA264_19240, CA264_14760, CA264_19895, CA264_20470